One subsystem of KBase model GCF_000012245.1, a genome-scale metabolic model of Pseudomonas syringae pv. syringae B728a: 57 reactions and 56 genes.
The model file names no subsystems; reactions are grouped by the subsystem or pathway that their identifiers have in BiGG, VMH, KEGG or MetaCyc, so a group may be only a fragment of its pathway.

1. guanosine-3',5'-bis(diphosphate) 3'-diphosphohydrolase, EC 3.1.7.2
   H2O + Guanosine 3',5'-bis(diphosphate) => PPi + GDP  (cytosol)
   Genes: Psyr_3695 and Psyr_0209

2. ATP:AMP phosphotransferase, EC 2.7.4.3
   ATP + AMP + H+ <=> 2 ADP  (cytosol)
   Genes: Psyr_1319

3. (S)(+)-Allantoin racemase, EC 5.1.99.3
   Allantoin <=> (R)-Allantoin  (cytosol)
   Genes: Psyr_3529

4. AMP phosphoribohydrolase, EC 3.2.2.4
   H2O + AMP <=> ribose-5-phosphate + Adenine  (cytosol)
   Genes: Psyr_4337

5. Adenosine ribohydrolase, EC 3.2.2.1, 3.2.2.7, 3.2.2.8
   H2O + Adenosine <=> D-Ribose + Adenine  (cytosol)
   Genes: Psyr_2157

6. Xanthosine ribohydrolase, EC 3.2.2.1, 3.2.2.8
   H2O + Xanthosine <=> D-Ribose + XAN  (cytosol)
   Genes: Psyr_2157

7. Inosine ribohydrolase, EC 3.2.2.1, 3.2.2.2, 3.2.2.8
   H2O + Inosine <=> D-Ribose + HYXN  (cytosol)
   Genes: Psyr_2157

8. Guanosine ribohydrolase, EC 3.2.2.1, 3.2.2.8
   H2O + Guanosine <=> D-Ribose + Guanine  (cytosol)
   Genes: Psyr_2157

9. GMP:diphosphate 5-phospho-alpha-D-ribosyltransferase, EC 2.4.2.22, 2.4.2.7, 2.4.2.8
   PRPP + Guanine => PPi + H+ + GMP  (cytosol)
   Genes: Psyr_0970

10. Guanosine 5'-monophosphate phosphohydrolase, EC 3.1.3.5
   H2O + GMP => Phosphate + Guanosine  (cytosol)
   Genes: Psyr_2075

11. ATP:GMP phosphotransferase, EC 2.7.4.8
   ATP + H+ + GMP <=> ADP + GDP  (cytosol)
   Genes: Psyr_2258 and Psyr_0211

12. Guanine aminohydrolase, EC 3.5.4.3
   H2O + H+ + Guanine => NH3 + XAN  (cytosol)
   Genes: Psyr_0669 and Psyr_1812

13. hypoxanthine:NAD+ oxidoreductase, EC 1.17.1.4
   H2O + NAD + HYXN <=> NADH + H+ + XAN  (cytosol)
   Genes: (Psyr_4284 and Psyr_2389) or Psyr_1814 or Psyr_1815 or Psyr_1815

14. xanthine:NAD+ oxidoreductase, EC 1.1.1.204, 1.17.1.4
   H2O + NAD + XAN => NADH + H+ + Urate  (cytosol)
   Genes: (Psyr_4284 and Psyr_2389) or (Psyr_1814 and Psyr_1815)

15. XMP:pyrophosphate phosphoribosyltransferase, EC 2.4.2.22, 2.4.2.8
   PRPP + XAN => PPi + H+ + XMP  (cytosol)
   Genes: Psyr_0970 or Psyr_0076

16. Xanthosine 5'-phosphate phosphohydrolase, EC 3.1.3.5
   H2O + XMP => Phosphate + Xanthosine  (cytosol)
   Genes: Psyr_2075

17. IMP:NAD+ oxidoreductase, EC 1.1.1.205
   H2O + NAD + IMP <=> NADH + H+ + XMP  (cytosol)
   Genes: Psyr_1261

18. Xanthosine-5'-phosphate:L-glutamine amido-ligase (AMP-forming), EC 6.3.5.2
   H2O + ATP + L-Glutamine + XMP => PPi + AMP + L-Glutamate + 3 H+ + GMP  (cytosol)

19. IMP:diphosphate phospho-D-ribosyltransferase, EC 2.4.2.8
   PRPP + HYXN => PPi + H+ + IMP  (cytosol)
   Genes: Psyr_0970

20. IMP:L-aspartate ligase (GDP-forming), EC 6.3.4.4
   GTP + L-Aspartate + IMP => Phosphate + GDP + 2 H+ + Adenylosuccinate  (cytosol)
   Genes: Psyr_0577

21. N6-(1,2-dicarboxyethyl)AMP AMP-lyase (fumarate-forming), EC 4.3.2.2
   Adenylosuccinate <=> AMP + Fumarate  (cytosol)
   Genes: Psyr_3192

22. 1-(5'-Phosphoribosyl)-5-amino-4-(N-succinocarboxamide)-imidazole AMP-lyase, EC 4.3.2.2
   SAICAR <=> H+ + Fumarate + AICAR  (cytosol)
   Genes: Psyr_3192

23. 10-Formyltetrahydrofolate:5'-phosphoribosyl-5-amino-4-imidazolecarboxamide formyltransferase, EC 2.1.2.3
   10-Formyltetrahydrofolate + AICAR <=> Tetrahydrofolate + FAICAR  (cytosol)
   Genes: Psyr_4406

24. 10-Formyltetrahydrofolate:5'-phosphoribosylglycinamide formyltransferase, EC 2.1.2.2
   10-Formyltetrahydrofolate + GAR <=> H+ + Tetrahydrofolate + N-Formyl-GAR  (cytosol)
   Genes: Psyr_3690

25. 5'-Phosphoribosylformylglycinamide:L-glutamine amido-ligase (ADP-forming), EC 6.3.5.3
   H2O + ATP + L-Glutamine + N-Formyl-GAR => ADP + Phosphate + L-Glutamate + H+ + 5'-Phosphoribosylformylglycinamidine  (cytosol)
   Genes: Psyr_1269

26. 2-(Formamido)-N1-(5-phosphoribosyl)acetamidine cyclo-ligase (ADP-forming), EC 6.3.3.1
   ATP + 5'-Phosphoribosylformylglycinamidine <=> ADP + Phosphate + H+ + AIR  (cytosol)
   Genes: Psyr_3689

27. IMP 1,2-hydrolase (decyclizing), EC 2.1.2.3, 3.5.4.10
   H2O + IMP <=> FAICAR  (cytosol)
   Genes: Psyr_4406

28. Inosine 5'-monophosphate phosphohydrolase, EC 3.1.3.5, 3.1.3.99
   H2O + IMP => Phosphate + Inosine  (cytosol)
   Genes: Psyr_2075

29. AMP:diphosphate phospho-D-ribosyltransferase, EC 2.4.2.7, 2.4.2.8
   PRPP + Adenine => PPi + AMP + H+  (cytosol)
   Genes: Psyr_3426

30. 1-(5-Phospho-D-ribosyl)-5-amino-4-imidazolecarboxylate carboxy-lyase, EC 4.1.1.21
   H+ + 5'-Phosphoribosyl-4-carboxy-5-aminoimidazole => CO2 + AIR  (cytosol)
   Genes: (Psyr_5047 and Psyr_5048) or Psyr_5047 or Psyr_5048

31. 2'-Deoxyguanosine 5'-monophosphate phosphohydrolase, EC 3.1.3.5
   H2O + dGMP => Phosphate + Deoxyguanosine  (cytosol)
   Genes: Psyr_2075

32. Allantoate amidinohydrolase, EC 3.5.3.4
   H2O + Allantoate <=> Urea + Ureidoglycolate  (cytosol)
   Genes: Psyr_1807

33. Urea amidohydrolase, EC 3.5.1.5
   H2O + 2 H+ + Urea => CO2 + 2 NH3  (cytosol)
   Genes: (Psyr_2197 and Psyr_4436 and Psyr_2198 and Psyr_4432 and Psyr_4435) or (Psyr_2200 and Psyr_4431 and Psyr_2195 and Psyr_4451 and Psyr_4453 and Psyr_4452 and Psyr_2196 and Psyr_2199)

34. (S)-ureidoglycolate amidohydrolase (decarboxylating), EC 3.5.1.116, 3.5.3.19
   H2O + 2 H+ + Ureidoglycolate => CO2 + 2 NH3 + Glyoxalate  (cytosol)
   Genes: Psyr_1806

35. rxn04457
   5-Hydroxy-2-oxo-4-ureido-2,5-dihydro-1H-imidazole-5-carboxylate => CO2 + (R)-Allantoin  (cytosol)

36. 5-phosphoribosylamine:diphosphate phospho-alpha-D-ribosyltransferase (glutamate-amidating), EC 2.4.2.14
   H2O + L-Glutamine + PRPP => PPi + L-Glutamate + H+ + 5-Phosphoribosylamine  (cytosol)
   Genes: Psyr_1668

37. 5-Phospho-D-ribosylamine:glycine ligase (ADP-forming), EC 6.3.4.13
   ATP + Glycine + 5-Phosphoribosylamine => ADP + Phosphate + H+ + GAR  (cytosol)
   Genes: Psyr_4407

38. ATP:GDP phosphotransferase, EC 2.7.4.6
   ATP + GDP <=> ADP + GTP  (cytosol)
   Genes: Psyr_1244

39. Adenosine 5'-monophosphate phosphohydrolase, EC 3.1.3.5
   H2O + AMP => Phosphate + Adenosine  (cytosol)
   Genes: Psyr_2075

40. Adenosine aminohydrolase, EC 3.5.4.4
   H2O + H+ + Adenosine => NH3 + Inosine  (cytosol)
   Genes: Psyr_0661

41. P1,P4-bis(5'-adenosyl)-tetraphosphate nucleotidebisphosphohydrolase, EC 3.6.1.41
   H2O + AppppA => 2 ADP  (cytosol)
   Genes: Psyr_4629

42. ATP:(d)GMP phosphotransferase, EC 2.7.4.12, 2.7.4.8
   ATP + H+ + dGMP <=> ADP + dGDP  (cytosol)
   Genes: Psyr_2258 and Psyr_0211

43. ATP:dGDP phosphotransferase, EC 2.7.4.6
   ATP + dGDP <=> ADP + dGTP  (cytosol)
   Genes: Psyr_1244

44. 1-(5-Phosphoribosyl)-5-amino-4-carboxyimidazole:L-aspartate ligase (ADP-forming), EC 6.3.2.6
   ATP + L-Aspartate + 5'-Phosphoribosyl-4-carboxy-5-aminoimidazole => ADP + Phosphate + H+ + SAICAR  (cytosol)
   Genes: Psyr_1551

45. ATP:IDP phosphotransferase, EC 2.7.4.6
   ATP + IDP <=> ADP + ITP  (cytosol)
   Genes: Psyr_1244

46. ADPribose ribophosphohydrolase, EC 3.6.1.-, 3.6.1.13, 3.6.1.21
   H2O + ADPribose => AMP + 2 H+ + ribose-5-phosphate  (cytosol)
   Genes: Psyr_0547

47. 2'-Deoxyadenosine 5'-diphosphate:oxidized-thioredoxin 2'-oxidoreductase, EC 1.17.4.1
   ADP + trdrd => H2O + dADP + trdox  (cytosol)
   Genes: Psyr_3721 or Psyr_3717

48. ATP:dAMP phosphotransferase, EC 2.7.4.11, 2.7.4.3
   ATP + H+ + dAMP <=> ADP + dADP  (cytosol)
   Genes: Psyr_1319

49. ATP:dADP phosphotransferase, EC 2.7.4.6
   ATP + dADP <=> ADP + dATP  (cytosol)
   Genes: Psyr_1244

50. ATP:sulfate adenylyltransferase, EC 2.7.7.4
   ATP + Sulfate <=> PPi + APS  (cytosol)
   Genes: Psyr_4128 or Psyr_4126

51. ATP:adenylylsulfate 3'-phosphotransferase, EC 2.7.1.25
   ATP + APS <=> ADP + 3-phosphoadenylylsulfate + H+  (cytosol)
   Genes: Psyr_4126

52. ATP:GTP 3'-diphosphotransferase, EC 2.7.6.5
   ATP + GTP <=> AMP + 2 H+ + Guanosine 5'-triphosphate,3'-diphosphate  (cytosol)
   Genes: Psyr_3695 or Psyr_0209

53. ATP diphosphate-lyase (cyclizing; 3',5'-cyclic-AMP-forming), EC 4.6.1.1
   ATP => PPi + H+ + cAMP  (cytosol)
   Genes: (Psyr_0252 and Psyr_0177) or (Psyr_0252 and Psyr_0177)

54. 2'-Deoxyadenosine 5'-monophosphate phosphohydrolase, EC 3.1.3.5
   H2O + dAMP => Phosphate + Deoxyadenosine  (cytosol)
   Genes: Psyr_2075

55. Deoxyadenosine aminohydrolase, EC 3.5.4.4
   H2O + H+ + Deoxyadenosine => NH3 + Deoxyinosine  (cytosol)
   Genes: Psyr_0661

56. 2'-Deoxyguanosine 5'-diphosphate:oxidized-thioredoxin 2'-oxidoreductase, EC 1.17.4.1
   GDP + trdrd => H2O + dGDP + trdox  (cytosol)
   Genes: Psyr_3721 or Psyr_3717

57. ATP:carbamate phosphotransferase, EC 2.7.2.2
   ATP + CO2 + NH3 <=> ADP + 2 H+ + Carbamoylphosphate  (cytosol)
   Genes: Psyr_2686

Subsystem: Purine metabolism